One subsystem of 28188.26 (emmamglass/Bacterial_Pathogens_GENRE_Database), a genome-scale metabolic model of Capnocytophaga canimorsus: 5 reactions and 7 genes.
The model file names no subsystems; reactions are grouped by the subsystem or pathway that their identifiers have in BiGG, VMH, KEGG or MetaCyc, so a group may be only a fragment of its pathway.
Gene identifiers with a prefix, such as myl:C3E77_01360, appear to be sequence matches in KEGG and can belong to other species.

reaction | equation | compartment | EC | gene rule | PMID
Hexokinase | ATP + D-Glucose <=> ADP + H+ + D-glucose-6-phosphate | cytosol | 2.7.1.1, 2.7.1.2 | myl:C3E77_01360 | -
Dttp:Alpha-D-Glucose-1-Phosphate Thymidylyltransferase | Glucose-1-phosphate + TTP <=> PPi + dTDPglucose | cytosol | 2.7.7.24 | caph:CGC49_03850 | -
Dtdp-Glucose 4,6-Dehydratase | dTDPglucose => dTDP-4-oxo-6-deoxy-D-glucose + H2O | cytosol | 4.2.1.46 | ccm:Ccan_02290 or ccm:Ccan_22700 | -
dTDP-4-dehydro-6-deoxy-D-glucose 3,5-epimerase | dTDP-4-oxo-6-deoxy-D-glucose <=> dTDP-4-oxo-L-rhamnose | cytosol | 5.1.3.13 | ccyn:CGC48_07580 or sti:Sthe_0980 | -
Dtdp-4-Dehydrorhamnose Reductase | NADPH + H+ + dTDP-4-oxo-L-rhamnose <=> dTDP-rhamnose + NADP | cytosol | 1.1.1.133 | ccm:Ccan_23440 | -

Genes: ccm:Ccan_02290, ccm:Ccan_22700, ccyn:CGC48_07580, sti:Sthe_0980, myl:C3E77_01360, ccm:Ccan_23440, caph:CGC49_03850

Subsystem: Streptomycin biosynthesis